Exchange and demand reactions in Xylella fastidiosa 9a5c
Subsystem of Xylella_fastidiosa_9a5c_SEED_model (yw595/SEED), a genome-scale metabolic model of Xylella fastidiosa 9a5c. It holds 49 reactions.

Boundary reactions, extracellular, both ways: Mg_Mg; D-Mannose; L-Methionine S-oxide; ocdca; Urea; D-Mannitol; Thiamin; Na+_Na; H+; H2S2O3; Sorbitol; Zn2+; Co2+; Maltose; Ca2+; H2O; O2; D-Glucose; Palmitate; Cu2+; Cd2+; Fumarate; Myristic acid; GLUM; CO2; L-Methionine; Sulfate; Succinate; D-Fructose; K+; L-methionine R-oxide; L-Glutamate; Spermidine; Sucrose; Galactose; Cl-; Phosphate; NH3; TRHL; Glycerol; L-Malate; Dulcose; fe3; D-Methionine; N-Acetyl-D-glucosamine; Fe2+; Mn2+; N-Acetyl-D-mannosamine.
Boundary reactions, cytosol, both ways: Biomass.